One subsystem of AGORA2 Streptococcus agalactiae GB00653, a genome-scale metabolic model of Streptococcus agalactiae GB00653, version 2.01: 14 reactions and 14 genes.

reaction | equation | compartment | EC | gene rule | PMID
ATP:2-deoxy-5-hydroxymethylcytidine-5-diphosphate phosphotransferase | 2-Deoxy-5-hydroxymethylcytidine-5-diphosphate + ATP ⇌ 2-Deoxy-5-hydroxymethylcytidine-5-triphosphate + ADP | cytosol | - | WP_000438314.1 | -
dCMP deaminase irreversible | dCMP + H2O + H+ → dUMP + Ammonium | cytosol | - | SAG0336_RS120290 | -
5-Nucleotidase (dUMP) | dUMP + H2O → Deoxyuridine + phosphate | cytosol | 3.1.3.5, 3.1.3.89 | SAG0336_RS121860 | -
dCTP aminohydrolase (dUMP-forming) | dCTP + 2 H2O → dUMP + Ammonium + Diphosphate | cytosol | - | SAG0336_RS117760 or WP_000526762.1 | -
Dihydropyrimidinase (5, 6-Dihydrouracil) | 5,6-dihydrouracil + H2O → N-carbamoyl-beta-alaninate + H+ | cytosol | 3.5.2.2 | SAG0336_RS121635 | -
Dihydropyrimidinase (Dihydrothymine) | 5,6-dihydrothymine + H2O → 3-Ureidoisobutyrate + H+ | cytosol | 3.5.2.2 | SAG0336_RS121635 | -
DUTP Diphosphatase | dUTP + H2O → dUMP + H+ + Diphosphate | cytosol | 3.6.1.-, 3.6.1.23, 3.6.1.9 | (SAG0336_RS121575 or WP_000049186.1) or (SAG0336_RS119050 or WP_000905325.1) | -
5-Nucleotidase (UMP) | H2O + UMP → phosphate + Uridine | cytosol | 3.1.3.5 | SAG0336_RS121860 | -
Pyrimidine-Nucleoside Phosphorylase (Uracil) | phosphate + Uridine ⇌ alpha-D-Ribose 1-phosphate + uracil | cytosol | 2.4.2.2, 2.4.2.3 | SAG0336_RS118500 or udp [WP_001182060.1] or SAG0336_RS114065 | -
5-Nucleotidase (dCMP) | dCMP + H2O → Deoxycytidine + phosphate | cytosol | 3.1.3.5, 3.1.3.89 | SAG0336_RS121860 | -
Deoxycytidine Deaminase | Deoxycytidine + H2O + H+ → Deoxyuridine + Ammonium | cytosol | 3.5.4.5 | (WP_000526762.1 or SAG0336_RS117760) or SAG0336_RS115730 | -
5-Nucleotidase (CMP) | CMP + H2O → Cytidine + phosphate | cytosol | 3.1.3.5, 3.1.3.91 | SAG0336_RS121860 | -
Cytidine Deaminase | Cytidine + H2O + H+ → Ammonium + Uridine | cytosol | 3.5.4.5 | (WP_000526762.1 or SAG0336_RS117760) or SAG0336_RS115730 | -
5-Nucleotidase (dTMP) | dTMP + H2O → phosphate + Thymidine | cytosol | 3.1.3.35, 3.1.3.5, 3.1.3.89 | SAG0336_RS121860 | -

Subsystem: Pyrimidine catabolism